Pseudomonas_aeruginosa_M1608_SEED_model (liaochen1988/Source_code_for_Pseudomonas_Metabolomics_Paper): Ascorbate and aldarate metabolism
Organism: Pseudomonas aeruginosa
3 reactions and 4 genes.
The model file names no subsystems; reactions are grouped by the subsystem or pathway that their identifiers have in BiGG, VMH, KEGG or MetaCyc, so a group may be only a fragment of its pathway.

- D-Mucic acid -> H2O + 5-Dehydro-4-deoxy-D-glucarate in the cytosol_0. galactarate hydro lyase 5 dehydro 4 deoxy D glucarate forming (EC 4.2.1.42), encoded by fig|287.6622.peg.5670.
- Phosphate + H+ + GDP-L-galactose <-> GDP + L-Galactose 1-phosphate in the cytosol_0. rxn07493 (EC 2.7.7.-, 2.7.7.69), encoded by fig|287.6622.peg.687.
- 2-Dehydro-3-deoxy-L-pentonate -> H2O + 2,5-Dioxopentanoate in the cytosol_0. 2-Dehydro-3-deoxy-L-arabinonate hydro-lyase (EC 4.2.1.141, 4.2.1.43), encoded by fig|287.6622.peg.5974 or fig|287.6622.peg.5973.

Genes: fig|287.6622.peg.5670, fig|287.6622.peg.687, fig|287.6622.peg.5974, fig|287.6622.peg.5973